succinate fermentation to butanoate in an organism or community that the file does not name
Subsystem of filtered-Reactions.tbl (DriesClose/Validation-PaRMMoSaHN), a genome-scale metabolic model of an organism or community that the file does not name. It holds 7 reactions and 4 genes.

- NAD + 4-Hydroxybutanoate <-> H+ + NADH + 4-Oxobutanoate in the cytosol. 4-Hydroxybutanoate:NAD+ oxidoreductase (EC 1.1.1.61), encoded by BCPNCO_08160. KEGG R01644; MetaNetX MNXR100140.
- 2 NADH + Crotonyl-CoA + 2 Oxidizedferredoxin -> 2 NAD + Butyryl-CoA + 2 Reducedferredoxin in the cytosol. Butyryl-CoA dehydrogenase (Etf complex) (EC 1.3.1.109), encoded by BCPNCO_12975 or BCPNCO_13890.
- Acetate + Butyryl-CoA <-> Acetyl-CoA + Butyrate in the cytosol. Butanoyl-CoA:acetate CoA-transferase (EC 2.8.3.1, 2.8.3.8), encoded by BCPNCO_19945. KEGG R01179; MetaNetX MNXR106854.
- Acetoacetyl-CoA + Acetate <-> Acetyl-CoA + Acetoacetate in the cytosol. Acetoacetyl-CoA:acetate CoA-transferase (EC 2.8.3.1, 2.8.3.8), encoded by BCPNCO_19945. KEGG R01359; MetaNetX MNXR95193.
- H+ + Acetyl-CoA + 3-Hydroxy-5-oxohexanoate <-> Acetate + 3-Hydroxy-5-oxohexanoyl-CoA in the cytosol. 3-hydroxy-5-oxohexanoyl-CoA:acetate CoA-transferase (EC 2.8.3.1, 2.8.3.8), encoded by BCPNCO_19945. KEGG R07832; MetaNetX MNXR111417.
- Acetate + Acyl-CoA -> H+ + Acetyl-CoA + Alkanate in the cytosol. Acyl-CoA:acetate CoA-transferase (EC 2.8.3.1, 2.8.3.8), encoded by BCPNCO_19945. KEGG R00393; MetaNetX MNXR106511.
- Acetyl-CoA + Hexanoate <-> Acetate + Hexanoyl-CoA in the cytosol. Acetyl-CoA:hexanoate-CoA transferase (EC 2.8.3.1, 2.8.3.8), encoded by BCPNCO_19945.

Genes: BCPNCO_19945, BCPNCO_08160, BCPNCO_12975, BCPNCO_13890